Tyrosine metabolism in Streptococcus pneumoniae GA17328
Subsystem of AGORA2 Streptococcus pneumoniae GA17328, a genome-scale metabolic model of Streptococcus pneumoniae GA17328, version 2.01. It holds 3 reactions and 4 genes.

reaction | equation | compartment | EC | gene rule | PMID
prephenate dehydrogenase | NAD+ + Prephenate => 3-(4-hydroxyphenyl)pyruvate + CO2 + NADH | cytosol | 1.3.1.12 | 760790.3.1419_15.peg | -
Tyrosine Transaminase | 2-Oxoglutarate + L-tyrosine <=> 3-(4-hydroxyphenyl)pyruvate + L-glutamate | cytosol | 2.6.1.1, 2.6.1.5, 2.6.1.57, 2.6.1.9 | 760790.3.1573_21.peg or 760790.3.93_18.peg | -
PrephenateNADP+ oxidoreductase(decarboxylating) | NADP+ + Prephenate => 3-(4-hydroxyphenyl)pyruvate + CO2 + NADPH | cytosol | 1.3.1.13 | SPAR49_RS10395 | -